# Metabolic pathways - Campylobacter jejuni 32488 (part 2 of 5)
KEGG pathway cjz01100
Organism: Campylobacter jejuni 32488 (Prokaryotes > Bacteria > Campylobacterota > Campylobacter)
Genes are placed on KEGG's reference pathway by orthology. The organism may not use every step.

UDP-MurNAc biosynthesis, Fru-6P => UDP-MurNAc (module M00995, complete in this genome):
3. alpha-D-Glucosamine 1-phosphate <=> N-Acetyl-alpha-D-glucosamine 1-phosphate. Acetyl-CoA + alpha-D-Glucosamine 1-phosphate <=> CoA + N-Acetyl-alpha-D-glucosamine 1-phosphate (R05332, EC 2.3.1.157). Catalysed by bifunctional UDP-N-acetylglucosamine pyrophosphorylase / glucosamine-1-phosphate N-acetyltransferase: glmU (M635_08390).
4. N-Acetyl-alpha-D-glucosamine 1-phosphate <=> UDP-N-acetyl-alpha-D-glucosamine. UTP + N-Acetyl-alpha-D-glucosamine 1-phosphate <=> Diphosphate + UDP-N-acetyl-alpha-D-glucosamine (R00416, EC 2.7.7.23). Catalysed by bifunctional UDP-N-acetylglucosamine pyrophosphorylase / glucosamine-1-phosphate N-acetyltransferase: glmU.
5. UDP-N-acetyl-alpha-D-glucosamine <=> UDP-N-acetyl-3-(1-carboxyvinyl)-D-glucosamine. Phosphoenolpyruvate + UDP-N-acetyl-alpha-D-glucosamine <=> UDP-N-acetyl-3-(1-carboxyvinyl)-D-glucosamine + Orthophosphate (R00660, EC 2.5.1.7). Catalysed by UDP-N-acetylglucosamine 1-carboxyvinyltransferase: M635_08575.
6. UDP-N-acetyl-3-(1-carboxyvinyl)-D-glucosamine <=> UDP-N-acetylmuramate. UDP-N-acetylmuramate + NAD+ <=> UDP-N-acetyl-3-(1-carboxyvinyl)-D-glucosamine + NADH + H+ (R03191, EC 1.3.1.98). Catalysed by UDP-N-acetylmuramate dehydrogenase: murB (M635_04090). Alternatively: UDP-N-acetylmuramate + NADP+ <=> UDP-N-acetyl-3-(1-carboxyvinyl)-D-glucosamine + NADPH + H+ (R03192, EC 1.3.1.98). Catalysed by UDP-N-acetylmuramate dehydrogenase: murB.

Tryptophan biosynthesis, chorismate => tryptophan (module M00023, complete in this genome):
1. Chorismate <=> Anthranilate. Chorismate + Ammonia <=> Anthranilate + Pyruvate + H2O (R00985, EC 4.1.3.27). Catalysed by anthranilate synthase component I: M635_06030; anthranilate synthase/phosphoribosyltransferase: M635_06035. Alternatively: Chorismate + L-Glutamine <=> Anthranilate + Pyruvate + L-Glutamate (R00986, EC 4.1.3.27). Catalysed by anthranilate synthase component I: M635_06030; anthranilate synthase/phosphoribosyltransferase: M635_06035.
2. Anthranilate <=> N-(5-Phospho-D-ribosyl)anthranilate. N-(5-Phospho-D-ribosyl)anthranilate + Diphosphate <=> Anthranilate + 5-Phospho-alpha-D-ribose 1-diphosphate (R01073, EC 2.4.2.18). Catalysed by anthranilate synthase/phosphoribosyltransferase: M635_06035.
3. N-(5-Phospho-D-ribosyl)anthranilate <=> 1-(2-Carboxyphenylamino)-1-deoxy-D-ribulose 5-phosphate (R03509, EC 5.3.1.24). Catalysed by phosphoribosylanthranilate isomerase: M635_06040.
4. 1-(2-Carboxyphenylamino)-1-deoxy-D-ribulose 5-phosphate <=> Indoleglycerol phosphate. 1-(2-Carboxyphenylamino)-1-deoxy-D-ribulose 5-phosphate <=> Indoleglycerol phosphate + CO2 + H2O (R03508, EC 4.1.1.48). Catalysed by indole-3-glycerol phosphate synthase: M635_06850.
5. Indoleglycerol phosphate <=> L-Tryptophan. L-Serine + Indoleglycerol phosphate <=> L-Tryptophan + D-Glyceraldehyde 3-phosphate + H2O (R02722, EC 4.2.1.20). Catalysed by tryptophan synthase alpha chain: M635_06050; tryptophan synthase beta chain: M635_06045.

Threonine biosynthesis, aspartate => homoserine => threonine (module M00018, complete in this genome):
1. L-Aspartate <=> 4-Phospho-L-aspartate. Reaction R00480 (M635_07275), as in step 1 of module M00016.
2. 4-Phospho-L-aspartate <=> L-Aspartate 4-semialdehyde. Reaction R02291 (M635_00585), as in step 2 of module M00016.
3. L-Aspartate 4-semialdehyde <=> L-Homoserine. L-Homoserine + NAD+ <=> L-Aspartate 4-semialdehyde + NADH + H+ (R01773, EC 1.1.1.3). Catalysed by homoserine dehydrogenase: M635_05085. Alternatively: L-Homoserine + NADP+ <=> L-Aspartate 4-semialdehyde + NADPH + H+ (R01775, EC 1.1.1.3). Catalysed by homoserine dehydrogenase: M635_05085.
4. L-Homoserine <=> O-Phospho-L-homoserine. ATP + L-Homoserine <=> ADP + O-Phospho-L-homoserine (R01771, EC 2.7.1.39). Catalysed by homoserine kinase: M635_05015.
5. O-Phospho-L-homoserine <=> L-Threonine. O-Phospho-L-homoserine + H2O <=> L-Threonine + Orthophosphate (R01466, EC 4.2.3.1). Catalysed by threonine synthase: M635_08360.

CMP-Pse5Ac7Ac biosynthesis, UDP-GlcNAc => CMP-Pse5Ac7Ac (module M01007, complete in this genome):
1. UDP-N-acetyl-alpha-D-glucosamine <=> UDP-2-acetamido-2,6-dideoxy-beta-L-arabino-hexos-4-ulose. UDP-N-acetyl-alpha-D-glucosamine <=> UDP-2-acetamido-2,6-dideoxy-beta-L-arabino-hexos-4-ulose + H2O (R09697, EC 4.2.1.115). Catalysed by UDP-N-acetylglucosamine 4,6-dehydratase: M635_02160.
2. UDP-2-acetamido-2,6-dideoxy-beta-L-arabino-hexos-4-ulose <=> UDP-4-amino-4,6-dideoxy-N-acetyl-beta-L-altrosamine. UDP-4-amino-4,6-dideoxy-N-acetyl-beta-L-altrosamine + 2-Oxoglutarate <=> UDP-2-acetamido-2,6-dideoxy-beta-L-arabino-hexos-4-ulose + L-Glutamate (R09825, EC 2.6.1.92). Catalysed by UDP-4-amino-4,6-dideoxy-L-N-acetyl-beta-L-altrosamine transaminase: M635_02165.
3. UDP-4-amino-4,6-dideoxy-N-acetyl-beta-L-altrosamine <=> UDP-2,4-bis(acetamido)-2,4,6-trideoxy-beta-L-altropyranose. UDP-4-amino-4,6-dideoxy-N-acetyl-beta-L-altrosamine + Acetyl-CoA <=> UDP-2,4-bis(acetamido)-2,4,6-trideoxy-beta-L-altropyranose + CoA (R09842, EC 2.3.1.202). Catalysed by UDP-4-amino-4,6-dideoxy-N-acetyl-beta-L-altrosamine N-acetyltransferase: M635_02255.
4. UDP-2,4-bis(acetamido)-2,4,6-trideoxy-beta-L-altropyranose <=> 2,4-Bis(acetamido)-2,4,6-trideoxy-beta-L-altropyranose. UDP-2,4-bis(acetamido)-2,4,6-trideoxy-beta-L-altropyranose + H2O <=> 2,4-Bis(acetamido)-2,4,6-trideoxy-beta-L-altropyranose + UDP (R09834, EC 3.6.1.57). Catalysed by UDP-2,4-diacetamido-2,4,6-trideoxy-beta-L-altropyranose hydrolase: M635_02250.
5. 2,4-Bis(acetamido)-2,4,6-trideoxy-beta-L-altropyranose <=> Pseudaminic acid. 2,4-Bis(acetamido)-2,4,6-trideoxy-beta-L-altropyranose + Phosphoenolpyruvate + H2O <=> Pseudaminic acid + Orthophosphate (R09841, EC 2.5.1.97). Catalysed by pseudaminic acid synthase: M635_02275.
6. Pseudaminic acid <=> CMP-pseudaminic acid. Pseudaminic acid + CTP <=> CMP-pseudaminic acid + Diphosphate (R09843, EC 2.7.7.81). Catalysed by pseudaminic acid cytidylyltransferase: M635_02245.

Guanine ribonucleotide biosynthesis, IMP => GDP,GTP (module M00050, complete in this genome):
1. IMP <=> Xanthosine 5'-phosphate. IMP + NAD+ + H2O <=> Xanthosine 5'-phosphate + NADH + H+ (R01130, EC 1.1.1.205). Catalysed by IMP dehydrogenase: M635_01000.
2. Xanthosine 5'-phosphate <=> GMP. ATP + Xanthosine 5'-phosphate + Ammonia <=> AMP + Diphosphate + GMP (R01230, EC 6.3.5.2). Catalysed by GMP synthase (glutamine-hydrolysing): M635_01935. Alternatively: ATP + Xanthosine 5'-phosphate + L-Glutamine + H2O <=> AMP + Diphosphate + GMP + L-Glutamate (R01231, EC 6.3.5.2). Catalysed by GMP synthase (glutamine-hydrolysing): M635_01935.
3. GMP <=> GDP. ATP + GMP <=> ADP + GDP (R00332, EC 2.7.4.8). Catalysed by guanylate kinase: M635_01575.
4. GDP <=> GTP. ATP + GDP <=> ADP + GTP (R00330, EC 2.7.4.6). Catalysed by nucleoside-diphosphate kinase: ndk.

Pyrimidine ribonucleotide biosynthesis, UMP => UDP/UTP,CDP/CTP (module M00052, complete in this genome):
1. UMP <=> UDP. ATP + UMP <=> ADP + UDP (R00158, EC 2.7.4.22). Catalysed by uridylate kinase: pyrH (M635_02060).
2. UDP <=> UTP. ATP + UDP <=> ADP + UTP (R00156, EC 2.7.4.6). Catalysed by nucleoside-diphosphate kinase: ndk.
3. UTP <=> CTP. ATP + UTP + Ammonia <=> ADP + Orthophosphate + CTP (R00571, EC 6.3.4.2). Catalysed by CTP synthase: pyrG (M635_04495). Alternatively: ATP + UTP + L-Glutamine + H2O <=> ADP + Orthophosphate + CTP + L-Glutamate (R00573, EC 6.3.4.2). Catalysed by CTP synthase: pyrG.
4. CTP <=> CDP. ATP + CDP <=> ADP + CTP (R00570, EC 2.7.4.6). Catalysed by nucleoside-diphosphate kinase: ndk.

Pentose phosphate pathway, non-oxidative phase, fructose-6P => ribose-5P (module M00007, complete in this genome):
1. D-Fructose 6-phosphate + D-Glyceraldehyde 3-phosphate <=> D-Erythrose 4-phosphate + D-Xylulose 5-phosphate (R01067, EC 2.2.1.1). Catalysed by transketolase: M635_03915.
2. D-Erythrose 4-phosphate + D-Fructose 6-phosphate <=> Sedoheptulose 7-phosphate + D-Glyceraldehyde 3-phosphate. Sedoheptulose 7-phosphate + D-Glyceraldehyde 3-phosphate <=> D-Erythrose 4-phosphate + D-Fructose 6-phosphate (R08575, EC 2.2.1.2). Catalysed by transaldolase: M635_05680.
3. Sedoheptulose 7-phosphate + D-Glyceraldehyde 3-phosphate <=> D-Ribose 5-phosphate + D-Xylulose 5-phosphate (R01641, EC 2.2.1.1). Catalysed by transketolase: M635_03915.
4. D-Xylulose 5-phosphate <=> D-Ribulose 5-phosphate. D-Ribulose 5-phosphate <=> D-Xylulose 5-phosphate (R01529, EC 5.1.3.1). Catalysed by ribulose-phosphate 3-epimerase: M635_06590.
5. D-Ribulose 5-phosphate <=> D-Ribose 5-phosphate. D-Ribose 5-phosphate <=> D-Ribulose 5-phosphate (R01056, EC 5.3.1.6). Catalysed by ribose 5-phosphate isomerase B: M635_00085.

Coenzyme A biosynthesis, pantothenate => CoA (module M00120, complete in this genome):
1. Pantothenate <=> D-4'-Phosphopantothenate. ATP + Pantothenate <=> ADP + D-4'-Phosphopantothenate (R03018, EC 2.7.1.33). Catalysed by type III pantothenate kinase: M635_06280.
2. D-4'-Phosphopantothenate <=> (R)-4'-Phosphopantothenoyl-L-cysteine. CTP + D-4'-Phosphopantothenate + L-Cysteine <=> CMP + Diphosphate + (R)-4'-Phosphopantothenoyl-L-cysteine (R04231, EC 6.3.2.5). Catalysed by phosphopantothenoylcysteine decarboxylase / phosphopantothenate---cysteine ligase: M635_08395.
3. (R)-4'-Phosphopantothenoyl-L-cysteine <=> Pantetheine 4'-phosphate. (R)-4'-Phosphopantothenoyl-L-cysteine <=> Pantetheine 4'-phosphate + CO2 (R03269, EC 4.1.1.36). Catalysed by phosphopantothenoylcysteine decarboxylase / phosphopantothenate---cysteine ligase: M635_08395.
4. Pantetheine 4'-phosphate <=> Dephospho-CoA. ATP + Pantetheine 4'-phosphate <=> Diphosphate + Dephospho-CoA (R03035, EC 2.7.7.3). Catalysed by pantetheine-phosphate adenylyltransferase: M635_08140.
5. Dephospho-CoA <=> CoA. ATP + Dephospho-CoA <=> ADP + CoA (R00130, EC 2.7.1.24). Catalysed by dephospho-CoA kinase: M635_03315.

Biotin biosynthesis, pimeloyl-ACP/CoA => biotin (module M00123, complete in this genome):
1. Pimeloyl-[acyl-carrier protein] <=> 8-Amino-7-oxononanoate. Pimeloyl-[acyl-carrier protein] + L-Alanine <=> 8-Amino-7-oxononanoate + Acyl-carrier protein + CO2 (R10124, EC 2.3.1.47). Catalysed by 8-amino-7-oxononanoate synthase: M635_05830.
2. New starting compound: Pimeloyl-CoA <=> 8-Amino-7-oxononanoate. Pimeloyl-CoA + L-Alanine <=> 8-Amino-7-oxononanoate + CoA + CO2 (R03210, EC 2.3.1.47). Catalysed by 8-amino-7-oxononanoate synthase: M635_05830.
3. 8-Amino-7-oxononanoate <=> 7,8-Diaminononanoate. S-Adenosyl-L-methionine + 8-Amino-7-oxononanoate <=> S-Adenosyl-4-methylthio-2-oxobutanoate + 7,8-Diaminononanoate (R03231, EC 2.6.1.62). Catalysed by adenosylmethionine---8-amino-7-oxononanoate aminotransferase: M635_05835.
4. 7,8-Diaminononanoate <=> Dethiobiotin. ATP + 7,8-Diaminononanoate + CO2 <=> ADP + Orthophosphate + Dethiobiotin (R03182, EC 6.3.3.3). Catalysed by dethiobiotin synthetase: M635_05840.
5. Dethiobiotin <=> Biotin. Dethiobiotin + Sulfur donor + 2 S-Adenosyl-L-methionine + 2 e- + 2 H+ <=> Biotin + 2 L-Methionine + 2 5'-Deoxyadenosine (R01078, EC 2.8.1.6). Catalysed by biotin synthase: M635_04120.

Molybdenum cofactor biosynthesis, GTP => molybdenum cofactor (module M00880, complete in this genome):
1. GTP <=> (8S)-3',8-Cyclo-7,8-dihydroguanosine 5'-triphosphate. GTP + S-Adenosyl-L-methionine + Reduced acceptor <=> (8S)-3',8-Cyclo-7,8-dihydroguanosine 5'-triphosphate + 5'-Deoxyadenosine + L-Methionine + Acceptor (R09394, EC 4.1.99.22). Catalysed by GTP 3',8-cyclase: M635_05145.
2. (8S)-3',8-Cyclo-7,8-dihydroguanosine 5'-triphosphate <=> Precursor Z. (8S)-3',8-Cyclo-7,8-dihydroguanosine 5'-triphosphate + H2O <=> Precursor Z + Diphosphate (R11372, EC 4.6.1.17). Catalysed by cyclic pyranopterin monophosphate synthase: M635_05540.
3. Precursor Z <=> Molybdopterin. Precursor Z + 2 Thiocarboxy-[sulfur-carrier protein] <=> Molybdopterin + 2 Sulfur-carrier protein (R09395, EC 2.8.1.12). Catalysed by molybdopterin synthase catalytic subunit: M635_03285.
4. Molybdopterin <=> Adenylated molybdopterin. ATP + Molybdopterin <=> Diphosphate + Adenylated molybdopterin (R09726, EC 2.7.7.75). Catalysed by molybdopterin adenylyltransferase: M635_07955.
5. Adenylated molybdopterin <=> Molybdoenzyme molybdenum cofactor. Adenylated molybdopterin + Molybdate <=> Molybdoenzyme molybdenum cofactor + AMP + H2O (R09735, EC 2.10.1.1). Catalysed by molybdopterin molybdotransferase: M635_03290, M635_08570.

Menaquinone biosynthesis, modified futalosine pathway (module M00931, complete in this genome):
1. Chorismate <=> 3-[(1-Carboxyvinyl)oxy]benzoate. Chorismate <=> 3-[(1-Carboxyvinyl)oxy]benzoate + H2O (R10666, EC 4.2.1.151). Catalysed by chorismate dehydratase: M635_02120.
2. 3-[(1-Carboxyvinyl)oxy]benzoate <=> 6-Amino-6-deoxyfutalosine. S-Adenosyl-L-methionine + 3-[(1-Carboxyvinyl)oxy]benzoate + H2O <=> 6-Amino-6-deoxyfutalosine + L-Methionine + HCO3- (R10667, EC 2.5.1.120). Catalysed by aminodeoxyfutalosine synthase: M635_02540.
3. 6-Amino-6-deoxyfutalosine <=> Dehypoxanthine futalosine. 6-Amino-6-deoxyfutalosine + H2O <=> Dehypoxanthine futalosine + Adenine (R10668, EC 3.2.2.30). Catalysed by adenosylhomocysteine/aminodeoxyfutalosine nucleosidase: M635_04930.
4. Dehypoxanthine futalosine <=> Cyclic dehypoxanthine futalosine. Dehypoxanthine futalosine + S-Adenosyl-L-methionine <=> Cyclic dehypoxanthine futalosine + 5'-Deoxyadenosine + L-Methionine (R08588, EC 1.21.98.1). Catalysed by cyclic dehypoxanthinyl futalosine synthase: M635_06645.
5. Cyclic dehypoxanthine futalosine <=> 1,4-Dihydroxy-6-naphthoate. Cyclic dehypoxanthine futalosine <=> 1,4-Dihydroxy-6-naphthoate + Glycerone (R08589, EC 4.1.99.29). Catalysed by 5,8-dihydroxy-2-naphthoate synthase: M635_04080.

Adenine ribonucleotide biosynthesis, IMP => ADP,ATP (module M00049, complete in this genome):
1. IMP <=> N6-(1,2-Dicarboxyethyl)-AMP. GTP + IMP + L-Aspartate <=> GDP + Orthophosphate + N6-(1,2-Dicarboxyethyl)-AMP (R01135, EC 6.3.4.4). Catalysed by adenylosuccinate synthase: M635_03180.
2. N6-(1,2-Dicarboxyethyl)-AMP <=> AMP. N6-(1,2-Dicarboxyethyl)-AMP <=> Fumarate + AMP (R01083, EC 4.3.2.2). Catalysed by adenylosuccinate lyase: M635_04475.
3. AMP <=> ADP. ATP + AMP <=> 2 ADP (R00127, EC 2.7.4.3). Catalysed by adenylate kinase: M635_07545.
4. ADP <=> ATP. ATP + NDP <=> ADP + Nucleoside triphosphate (R00331, EC 2.7.4.6). Catalysed by nucleoside-diphosphate kinase: ndk.

CMP-KDO biosynthesis, ribulose-5P => CMP-KDO (module M00063, complete in this genome):
1. D-Ribulose 5-phosphate <=> D-Arabinose 5-phosphate. D-Arabinose 5-phosphate <=> D-Ribulose 5-phosphate (R01530, EC 5.3.1.13). Catalysed by arabinose-5-phosphate isomerase: M635_02895.
2. D-Arabinose 5-phosphate <=> 3-Deoxy-D-manno-octulosonate 8-phosphate. 3-Deoxy-D-manno-octulosonate 8-phosphate + Orthophosphate <=> Phosphoenolpyruvate + D-Arabinose 5-phosphate + H2O (R03254, EC 2.5.1.55). Catalysed by 2-dehydro-3-deoxyphosphooctonate aldolase (KDO 8-P synthase): M635_06230.
3. 3-Deoxy-D-manno-octulosonate 8-phosphate <=> 3-Deoxy-D-manno-octulosonate. 3-Deoxy-D-manno-octulosonate 8-phosphate + H2O <=> 3-Deoxy-D-manno-octulosonate + Orthophosphate (R03350, EC 3.1.3.45). Catalysed by 3-deoxy-D-manno-octulosonate 8-phosphate phosphatase (KDO 8-P phosphatase): M635_07585.
4. 3-Deoxy-D-manno-octulosonate <=> CMP-3-deoxy-D-manno-octulosonate. CTP + 3-Deoxy-D-manno-octulosonate <=> Diphosphate + CMP-3-deoxy-D-manno-octulosonate (R03351, EC 2.7.7.38). Catalysed by 3-deoxy-manno-octulosonate cytidylyltransferase (CMP-KDO synthetase): M635_08365.

Leucine biosynthesis, 2-oxoisovalerate => 2-oxoisocaproate (module M00432, complete in this genome):
1. 3-Methyl-2-oxobutanoic acid + Acetyl-CoA <=> alpha-Isopropylmalate. alpha-Isopropylmalate + CoA <=> Acetyl-CoA + 3-Methyl-2-oxobutanoic acid + H2O (R01213, EC 2.3.3.13). Catalysed by 2-isopropylmalate synthase: M635_04310, M635_07065.
2. alpha-Isopropylmalate => (2R,3S)-3-Isopropylmalate. alpha-Isopropylmalate <=> 2-Isopropylmaleate + H2O (R03968, EC 4.2.1.33). Catalysed by 3-isopropylmalate/(R)-2-methylmalate dehydratase large subunit: M635_04300; 3-isopropylmalate/(R)-2-methylmalate dehydratase small subunit: leuD (M635_04295). Then: (2R,3S)-3-Isopropylmalate <=> 2-Isopropylmaleate + H2O (R04001, EC 4.2.1.33). Catalysed by 3-isopropylmalate/(R)-2-methylmalate dehydratase large subunit: M635_04300; 3-isopropylmalate/(R)-2-methylmalate dehydratase small subunit: leuD.
3. (2R,3S)-3-Isopropylmalate <=> 4-Methyl-2-oxopentanoate. (2R,3S)-3-Isopropylmalate + NAD+ <=> (2S)-2-Isopropyl-3-oxosuccinate + NADH + H+ (R04426, EC 1.1.1.85). Catalysed by 3-isopropylmalate dehydrogenase: M635_04305. Then: 4-Methyl-2-oxopentanoate + CO2 <=> (2S)-2-Isopropyl-3-oxosuccinate (R01652). Non-enzymatic.

Fatty acid biosynthesis, initiation (module M00082, complete in this genome):
1. Acetyl-CoA <=> Malonyl-CoA. ATP + Acetyl-CoA + HCO3- <=> ADP + Orthophosphate + Malonyl-CoA (R00742, EC 6.4.1.2). Catalysed by acetyl-CoA carboxylase, biotin carboxylase subunit: M635_02145; acetyl-CoA carboxylase carboxyl transferase subunit alpha: M635_06560; acetyl-CoA carboxylase carboxyl transferase subunit beta: M635_04980; acetyl-CoA carboxylase biotin carboxyl carrier protein: M635_02150.
2. Malonyl-CoA <=> Malonyl-[acyl-carrier protein]. Malonyl-CoA + Acyl-carrier protein <=> CoA + Malonyl-[acyl-carrier protein] (R01626, EC 2.3.1.39). Catalysed by [acyl-carrier-protein] S-malonyltransferase: M635_04925.
3. From the substrate of step 1: Acetyl-CoA <=> Acetyl-[acyl-carrier protein]. Reaction R01624. No gene is listed for this step.
4. Acetyl-[acyl-carrier protein] + Malonyl-[acyl-carrier protein] <=> Acetoacetyl-[acp]. Reaction R04355 (M635_06555), as in step 1 of module M00083.
- Alternative to steps 3-4: Acetyl-CoA + Malonyl-[acyl-carrier protein] <=> Acetoacetyl-[acp]. Acetyl-CoA + Malonyl-[acyl-carrier protein] <=> Acetoacetyl-[acp] + CoA + CO2 (R10707, EC 2.3.1.180). Catalysed by 3-oxoacyl-[acyl-carrier-protein] synthase III: M635_02200, M635_05940.

Serine biosynthesis, glycerate-3P => serine (module M00020, complete in this genome):
1. 3-Phospho-D-glycerate <=> 3-Phosphonooxypyruvate. 3-Phospho-D-glycerate + NAD+ <=> 3-Phosphonooxypyruvate + NADH + H+ (R01513, EC 1.1.1.95). Catalysed by D-3-phosphoglycerate dehydrogenase / 2-oxoglutarate reductase: M635_08710.
2. 3-Phosphonooxypyruvate <=> O-Phospho-L-serine. O-Phospho-L-serine + 2-Oxoglutarate <=> 3-Phosphonooxypyruvate + L-Glutamate (R04173, EC 2.6.1.52). Catalysed by phosphoserine aminotransferase: M635_05930.
3. O-Phospho-L-serine <=> L-Serine. O-Phospho-L-serine + H2O <=> L-Serine + Orthophosphate (R00582, EC 3.1.3.3). Catalysed by phosphoserine phosphatase: M635_05685.

Proline biosynthesis, glutamate => proline (module M00015, complete in this genome):
1. L-Glutamate <=> L-Glutamyl 5-phosphate. ATP + L-Glutamate <=> ADP + L-Glutamyl 5-phosphate (R00239, EC 2.7.2.11). Catalysed by glutamate 5-kinase: M635_04830.
2. L-Glutamyl 5-phosphate <=> L-Glutamate 5-semialdehyde. L-Glutamate 5-semialdehyde + Orthophosphate + NADP+ <=> L-Glutamyl 5-phosphate + NADPH + H+ (R03313, EC 1.2.1.41). Catalysed by glutamate-5-semialdehyde dehydrogenase: M635_07135.
3. L-Glutamate 5-semialdehyde <=> (S)-1-Pyrroline-5-carboxylate. L-Glutamate 5-semialdehyde <=> (S)-1-Pyrroline-5-carboxylate + H2O (R03314). Non-enzymatic.
4. (S)-1-Pyrroline-5-carboxylate <=> L-Proline. L-Proline + NADP+ <=> (S)-1-Pyrroline-5-carboxylate + NADPH + H+ (R01251, EC 1.5.1.2). Catalysed by pyrroline-5-carboxylate reductase: M635_01085.

Dissimilatory nitrate reduction, nitrate => ammonia (module M00530, complete in this genome):
1. Nitrate <=> Nitrite. Nitrite + Acceptor + H2O <=> Nitrate + Reduced acceptor (R00798, EC 1.7.99.-). Catalysed by nitrate reductase (cytochrome): M635_08205; nitrate reductase (cytochrome), electron transfer subunit: M635_08220. Alternatively: 2 Ferrocytochrome + Nitrate <=> 2 Ferricytochrome + Nitrite + H2O (R03071, EC 1.9.6.1). Catalysed by nitrate reductase (cytochrome): M635_08205.
2. Nitrite <=> Ammonia. Ammonia + 2 H2O + 6 Ferricytochrome c <=> Nitrite + 6 Ferrocytochrome c + 6 H+ (R05712, EC 1.7.2.2). Catalysed by nitrite reductase (cytochrome c-552): M635_02485; cytochrome c nitrite reductase small subunit: M635_02490.

Phosphatidylethanolamine (PE) biosynthesis, PA => PS => PE (module M00093, complete in this genome):
1. Phosphatidate <=> CDP-diacylglycerol. CTP + Phosphatidate <=> Diphosphate + CDP-diacylglycerol (R01799, EC 2.7.7.41). Catalysed by phosphatidate cytidylyltransferase: M635_02430.
2. CDP-diacylglycerol <=> Phosphatidylserine. CDP-diacylglycerol + L-Serine <=> CMP + Phosphatidylserine (R01800, EC 2.7.8.8). Catalysed by CDP-diacylglycerol---serine O-phosphatidyltransferase: M635_01275.
3. Phosphatidylserine <=> Phosphatidylethanolamine. Phosphatidylserine <=> Phosphatidylethanolamine + CO2 (R02055, EC 4.1.1.65). Catalysed by phosphatidylserine decarboxylase: M635_01280, M635_08520.

Arginine biosynthesis, ornithine => arginine (module M00844, complete in this genome):
1. Carbamoyl phosphate + L-Ornithine <=> L-Citrulline. Carbamoyl phosphate + L-Ornithine <=> Orthophosphate + L-Citrulline (R01398, EC 2.1.3.3). Catalysed by ornithine carbamoyltransferase: M635_00435.
2. L-Citrulline + L-Aspartate <=> N-(L-Arginino)succinate. ATP + L-Citrulline + L-Aspartate <=> AMP + Diphosphate + N-(L-Arginino)succinate (R01954, EC 6.3.4.5). Catalysed by argininosuccinate synthase: M635_07655.
3. N-(L-Arginino)succinate <=> L-Arginine + Fumarate. N-(L-Arginino)succinate <=> Fumarate + L-Arginine (R01086, EC 4.3.2.1). Catalysed by argininosuccinate lyase: M635_00115.

UDP-BacNAc4NAc biosynthesis, UDP-GlcNAc => UDP-BacNAc4NAc (module M01010, complete in this genome):
1. UDP-N-acetyl-alpha-D-glucosamine <=> UDP-2-acetamido-4-dehydro-2,6-dideoxyglucose. UDP-N-acetyl-alpha-D-glucosamine <=> UDP-2-acetamido-4-dehydro-2,6-dideoxyglucose + H2O (R10266, EC 4.2.1.135). Catalysed by UDP-N-acetylglucosamine 4,6-dehydratase: M635_01305.
2. UDP-2-acetamido-4-dehydro-2,6-dideoxyglucose <=> UDP-2-acetamido-4-amino-2,4,6-trideoxy-alpha-D-glucose. UDP-2-acetamido-4-amino-2,4,6-trideoxy-alpha-D-glucose + 2-Oxoglutarate <=> UDP-2-acetamido-4-dehydro-2,6-dideoxyglucose + L-Glutamate (R04529, EC 2.6.1.34). Catalysed by UDP-N-acetylbacillosamine transaminase: M635_01310.
3. UDP-2-acetamido-4-amino-2,4,6-trideoxy-alpha-D-glucose <=> UDP-N,N'-diacetylbacillosamine. UDP-2-acetamido-4-amino-2,4,6-trideoxy-alpha-D-glucose + Acetyl-CoA <=> UDP-N,N'-diacetylbacillosamine + CoA (R10099, EC 2.3.1.203). Catalysed by UDP-N-acetylbacillosamine N-acetyltransferase: M635_01320.

CMP-Leg5Ac7Ac biosynthesis, UDP-BacNAc4NAc => CMP-Leg5Ac7Ac (module M01011, complete in this genome):
1. UDP-N,N'-diacetylbacillosamine <=> 2,4-Diacetamido-2,4,6-trideoxy-D-mannopyranose. UDP-N,N'-diacetylbacillosamine + H2O <=> UDP + 2,4-Diacetamido-2,4,6-trideoxy-D-mannopyranose (R10187, EC 3.2.1.184). Catalysed by GDP/UDP-N,N'-diacetylbacillosamine 2-epimerase (hydrolysing): M635_02335.
2. 2,4-Diacetamido-2,4,6-trideoxy-D-mannopyranose <=> N,N'-Diacetyllegionaminate. 2,4-Diacetamido-2,4,6-trideoxy-D-mannopyranose + Phosphoenolpyruvate + H2O <=> N,N'-Diacetyllegionaminate + Orthophosphate (R10304, EC 2.5.1.101). Catalysed by N,N'-diacetyllegionaminate synthase: M635_02330.
3. N,N'-Diacetyllegionaminate <=> CMP-N,N'-diacetyllegionaminate. CTP + N,N'-Diacetyllegionaminate <=> CMP-N,N'-diacetyllegionaminate + Diphosphate (R10182, EC 2.7.7.82). Catalysed by CMP-N,N'-diacetyllegionaminic acid synthase: M635_02350.

Cysteine biosynthesis, serine => cysteine (module M00021, complete in this genome):
1. L-Serine <=> O-Acetyl-L-serine. L-Serine + Acetyl-CoA <=> O-Acetyl-L-serine + CoA (R00586, EC 2.3.1.30). Catalysed by serine O-acetyltransferase: M635_08120.
2. O-Acetyl-L-serine + Hydrogen sulfide <=> L-Cysteine. O-Acetyl-L-serine + Hydrogen sulfide <=> L-Cysteine + Acetate (R00897, EC 2.5.1.47). Catalysed by cysteine synthase: M635_00020.

Phosphate acetyltransferase-acetate kinase pathway, acetyl-CoA => acetate (module M00579, complete in this genome):
1. Acetyl-CoA <=> Acetyl phosphate. Acetyl-CoA + Orthophosphate <=> CoA + Acetyl phosphate (R00230, EC 2.3.1.8). Catalysed by phosphate acetyltransferase: M635_07770.
2. Acetyl phosphate <=> Acetate. ATP + Acetate <=> ADP + Acetyl phosphate (R00315, EC 2.7.2.1). Catalysed by acetate kinase: M635_07775.

Proline degradation, proline => glutamate (module M00970, complete in this genome):
1. L-Proline <=> (S)-1-Pyrroline-5-carboxylate. L-Proline + Quinone <=> (S)-1-Pyrroline-5-carboxylate + Hydroquinone (R01253, EC 1.5.5.2). Catalysed by RHH-type transcriptional regulator, proline utilization regulon repressor / proline dehydrogenase / delta 1-pyrroline-5-carboxylate dehydrogenase: M635_03205.
2. (S)-1-Pyrroline-5-carboxylate <=> L-Glutamate 5-semialdehyde. L-Glutamate 5-semialdehyde <=> (S)-1-Pyrroline-5-carboxylate + H2O (R03314). Non-enzymatic.
3. L-Glutamate 5-semialdehyde <=> L-Glutamate. L-Glutamate 5-semialdehyde + NADP+ + H2O <=> L-Glutamate + NADPH + H+ (R13148, EC 1.2.1.88). Catalysed by RHH-type transcriptional regulator, proline utilization regulon repressor / proline dehydrogenase / delta 1-pyrroline-5-carboxylate dehydrogenase: M635_03205.

Citrate cycle (TCA cycle, Krebs cycle) (module M00009, partly present):
1. Acetyl-CoA + Oxaloacetate <=> Citrate. Reaction R00351 (gltA), as in step 1 of module M00010.
2. Citrate <=> Isocitrate. Reaction R01325 (M635_08460), as in step 2 of module M00010. Then: Reaction R01900 (M635_08460), as in step 2 of module M00010. Alternatively: Reaction R01324 (M635_08460), as in step 2 of module M00010.
3. Isocitrate <=> 2-Oxoglutarate. Reaction R01899 (M635_07000), as in step 3 of module M00010. Then: Reaction R00268 (M635_07000), as in step 3 of module M00010. Alternatively: Reaction R00267 (M635_07000), as in step 3 of module M00010.
4. 2-Oxoglutarate + Enzyme N6-(lipoyl)lysine => [Dihydrolipoyllysine-residue succinyltransferase] S-succinyldihydrolipoyllysine. Reaction R00621 then R03316 or R01700. No gene is listed for this step.
5. [Dihydrolipoyllysine-residue succinyltransferase] S-succinyldihydrolipoyllysine => Succinyl-CoA + Enzyme N6-(dihydrolipoyl)lysine. Reaction R02570. No gene is listed for this step.
6. Enzyme N6-(dihydrolipoyl)lysine <=> Enzyme N6-(lipoyl)lysine. Reaction R07618. No gene is listed for this step.
- Alternative to steps 4-5: 2-Oxoglutarate <=> Succinyl-CoA. 2 Reduced ferredoxin + Succinyl-CoA + CO2 + 2 H+ <=> 2 Oxidized ferredoxin + 2-Oxoglutarate + CoA (R01197, EC 1.2.7.11, 1.2.7.3). Catalysed by 2-oxoglutarate/2-oxoacid ferredoxin oxidoreductase subunit alpha: M635_07025; 2-oxoglutarate/2-oxoacid ferredoxin oxidoreductase subunit beta: M635_07030; 2-oxoglutarate ferredoxin oxidoreductase subunit delta: oorD (M635_07020); 2-oxoglutarate ferredoxin oxidoreductase subunit gamma: oorC (M635_07035).
7. Succinyl-CoA <=> Succinate. ATP + Succinate + CoA <=> ADP + Orthophosphate + Succinyl-CoA (R00405, EC 6.2.1.5). Catalysed by succinyl-CoA synthetase alpha subunit: M635_07015; succinyl-CoA synthetase beta subunit: sucC (M635_07010).
8. Succinate <=> Fumarate. Quinone + Succinate <=> Hydroquinone + Fumarate (R02164, EC 1.3.5.1). Catalysed by succinate dehydrogenase flavoprotein subunit: M635_06355; succinate dehydrogenase iron-sulfur subunit: M635_06535; succinate dehydrogenase cytochrome b subunit: M635_06540; succinate dehydrogenase iron-sulfur subunit: frdB (M635_06360); succinate dehydrogenase subunit C: M635_06350.
9. Fumarate <=> (S)-Malate. (S)-Malate <=> Fumarate + H2O (R01082, EC 4.2.1.2). Catalysed by fumarate hydratase, class II: fumC (M635_02520).
10. (S)-Malate <=> Oxaloacetate. (S)-Malate + NAD+ <=> Oxaloacetate + NADH + H+ (R00342, EC 1.1.1.37). Catalysed by malate dehydrogenase: M635_07005. Alternatively: (S)-Malate + Quinone <=> Oxaloacetate + Hydroquinone (R00361, EC 1.1.5.4). Catalysed by malate dehydrogenase (quinone): M635_06275.

Reductive citrate cycle (Arnon-Buchanan cycle) (module M00173, partly present):
1. Acetyl-CoA <=> Pyruvate. 2 Reduced ferredoxin + Acetyl-CoA + CO2 + 2 H+ <=> 2 Oxidized ferredoxin + Pyruvate + CoA (R01196, EC 1.2.7.1, 1.2.7.11). Catalysed by 2-oxoglutarate/2-oxoacid ferredoxin oxidoreductase subunit alpha: M635_07025; 2-oxoglutarate/2-oxoacid ferredoxin oxidoreductase subunit beta: M635_07030; pyruvate-ferredoxin/flavodoxin oxidoreductase: M635_03075. Alternatively: Pyruvate + CoA + Oxidized flavodoxin <=> Acetyl-CoA + CO2 + Reduced flavodoxin (R10866, EC 1.2.8.1). Catalysed by pyruvate-ferredoxin/flavodoxin oxidoreductase: M635_03075.
2. Pyruvate <=> Phosphoenolpyruvate. Reaction R00199 or R00206. No gene is listed for this step.
3. Phosphoenolpyruvate <=> Oxaloacetate. Reaction R00345. No gene is listed for this step.
- Alternative to steps 2-3: Pyruvate <=> Oxaloacetate. ATP + Pyruvate + HCO3- <=> ADP + Orthophosphate + Oxaloacetate (R00344, EC 6.4.1.1). Catalysed by pyruvate carboxylase subunit A: M635_00650; pyruvate carboxylase subunit B: M635_00125.
4. Oxaloacetate <=> (S)-Malate. Reaction R00342 (M635_07005), as in step 10 of module M00009.
5. (S)-Malate <=> Fumarate. Reaction R01082 (fumC), as in step 9 of module M00009.
6. Fumarate <=> Succinate. Reaction R02164 (M635_06355, M635_06535, M635_06540, frdB, M635_06350), as in step 8 of module M00009.
7. Succinate <=> Succinyl-CoA. Reaction R00405 (M635_07015, sucC), as in step 7 of module M00009.
8. Succinyl-CoA <=> 2-Oxoglutarate. Reaction R01197 (M635_07025, M635_07030, oorD, oorC), as in the alternative to steps 4-5 of module M00009.
9. 2-Oxoglutarate <=> Isocitrate. Reaction R00267 (M635_07000), as in step 3 of module M00010.
10. Isocitrate <=> cis-Aconitate. Reaction R01900 (M635_08460), as in step 2 of module M00010.
11. cis-Aconitate <=> Citrate. Reaction R01325 (M635_08460), as in step 2 of module M00010.
12. Citrate <=> (3S)-Citryl-CoA. Reaction R01322. No gene is listed for this step.
13. (3S)-Citryl-CoA <=> Oxaloacetate + Acetyl-CoA. Reaction R00354. No gene is listed for this step.

De novo purine biosynthesis, PRPP + glutamine => IMP (module M00048, partly present):
1. 5-Phospho-alpha-D-ribose 1-diphosphate + L-Glutamine <=> 5-Phosphoribosylamine. 5-Phosphoribosylamine + Diphosphate + L-Glutamate <=> L-Glutamine + 5-Phospho-alpha-D-ribose 1-diphosphate + H2O (R01072, EC 2.4.2.14). Catalysed by amidophosphoribosyltransferase: M635_05310.
2. 5-Phosphoribosylamine <=> 5'-Phosphoribosylglycinamide. ATP + 5-Phosphoribosylamine + Glycine <=> ADP + Orthophosphate + 5'-Phosphoribosylglycinamide (R04144, EC 6.3.4.13). Catalysed by phosphoribosylamine---glycine ligase: M635_01945.
3. 5'-Phosphoribosylglycinamide <=> 5'-Phosphoribosyl-N-formylglycinamide. 10-Formyltetrahydrofolate + 5'-Phosphoribosylglycinamide <=> Tetrahydrofolate + 5'-Phosphoribosyl-N-formylglycinamide (R04325, EC 2.1.2.2). Catalysed by phosphoribosylglycinamide formyltransferase 1: M635_05265.
4. 5'-Phosphoribosyl-N-formylglycinamide <=> 2-(Formamido)-N1-(5'-phosphoribosyl)acetamidine. ATP + 5'-Phosphoribosyl-N-formylglycinamide + L-Glutamine + H2O <=> ADP + Orthophosphate + 2-(Formamido)-N1-(5'-phosphoribosyl)acetamidine + L-Glutamate (R04463, EC 6.3.5.3). Catalysed by phosphoribosylformylglycinamidine synthase subunit PurS: M635_06930; phosphoribosylformylglycinamidine synthase subunit PurQ / glutaminase: M635_06935; phosphoribosylformylglycinamidine synthase subunit PurL: M635_00265.
